Vancomycin resistance - Hymenobacter sp. APR13
KEGG pathway hym01502
Organism: Hymenobacter sp. APR13 (Prokaryotes > Bacteria > Bacteroidota > Hymenobacter)
Derived from the reference map by orthology, which does not show that the pathway is active here.
Class: Human Diseases > Drug resistance: antimicrobial

Genes:
  N008_13960: hypothetical protein [K08641; EC 3.4.13.22]
  N008_06305: hypothetical protein [K01798; EC 5.1.1.1, 6.3.2.10]
  N008_10455: hypothetical protein [K01929; EC 6.3.2.10]
  N008_02130: phospho-N-acetylmuramoyl-pentapeptide-transferase [K01000; EC 2.7.8.13]
  N008_02115: hypothetical protein [K02563; EC 2.4.1.227]
  N008_01700: hypothetical protein
